Pathway: Steroid degradation - Bacillus velezensis UCMB5033
KEGG pathway bama00984
Organism: Bacillus velezensis UCMB5033 (Prokaryotes > Bacteria > Bacilli > Bacillus)
Genes are placed on KEGG's reference pathway by orthology. The organism may not use every step.
Class: Metabolism > Xenobiotics biodegradation and metabolism

## Reactions
* 3-[(3aS,4S,5R,7aS)-5-Hydroxy-7a-methyl-1-oxooctahydro-1H-inden-4-yl]-3-oxopropanoyl-CoA => Acetyl-CoA + (3aS,4S,5R,7aS)-5-Hydroxy-7a-methyl-1-oxooctahydro-1H-indene-4-carboxyl-CoA. 3-[(3aS,4S,5R,7aS)-5-Hydroxy-7a-methyl-1-oxooctahydro-1H-inden-4-yl]-3-oxopropanoyl-CoA + CoA <=> (3aS,4S,5R,7aS)-5-Hydroxy-7a-methyl-1-oxooctahydro-1H-indene-4-carboxyl-CoA + Acetyl-CoA (R13479, EC 2.3.1.16). Catalysed by acetyl-CoA acyltransferase: fadA (RBAU_3125).
* 9-Carboxy-6-methyl-3,7-dioxononanoyl-CoA => Acetyl-CoA + 7-Carboxy-4-methyl-5-oxoheptanoyl-CoA. 9-Carboxy-6-methyl-3,7-dioxononanoyl-CoA + CoA <=> 7-Carboxy-4-methyl-5-oxoheptanoyl-CoA + Acetyl-CoA (R13483, EC 2.3.1.16). Catalysed by acetyl-CoA acyltransferase: fadA.
* 3,24-Dioxocholest-4-en-26-oyl-CoA => Propanoyl-CoA + 3-Oxochol-4-en-24-oyl-CoA. 3,24-Dioxocholest-4-en-26-oyl-CoA + CoA <=> 3-Oxochol-4-en-24-oyl-CoA + Propanoyl-CoA (R13467, EC 2.3.1.16). Catalysed by acetyl-CoA acyltransferase: fadA.
* 3,22-Dioxochol-4-en-24-oyl-CoA => Acetyl-CoA + 3-Oxopregnene-20-carboxyl-CoA. 3,22-Dioxochol-4-en-24-oyl-CoA + CoA <=> 3-Oxopregnene-20-carboxyl-CoA + Acetyl-CoA (R13471, EC 2.3.1.16). Catalysed by acetyl-CoA acyltransferase: fadA.
